metaCyc (sthiele/pyasp): methylhalides biosynthesis (plants)
Organism: an organism or community that the file does not name
3 reactions.
The model file names no subsystems; reactions are grouped by the subsystem or pathway that their identifiers have in BiGG, VMH, KEGG or MetaCyc, so a group may be only a fragment of its pathway.

- S-adenosyl-L-methionine: C15H23N6O5S + iodide: I <-> S-adenosyl-L-homocysteine: C14H20N6O5S + methyliodide: CH3I in the CCO-CYTOSOL. AtHOL1, no gene assigned.
- S-adenosyl-L-methionine: C15H23N6O5S + chloride: Cl <-> S-adenosyl-L-homocysteine: C14H20N6O5S + methyl chloride: CH3Cl in the CCO-CYTOSOL. RXN-11267, no gene assigned.
- S-adenosyl-L-methionine: C15H23N6O5S + Br-: Br <-> S-adenosyl-L-homocysteine: C14H20N6O5S + methyl bromide: CH3Br in the CCO-CYTOSOL. RXN-11268, no gene assigned.